One subsystem of Path2Models BMID000000142762, a genome-scale metabolic model of Neisseria meningitidis serogroup C (strain 8013): 12 reactions and 14 genes.
The model assigns no subsystems; reactions are grouped by the KEGG pathway of their KEGG reaction, so a group may be only a fragment of its pathway. Arrows are two-way because the pipeline did not curate directions.

- H2O + cis-aconitate(3-) <-> isocitrate(3-) in the intracellular. isocitrate hydro-lyase (cis-aconitate-forming) (EC 4.2.1.3), encoded by NMV_0476 or NMV_0828.
- H2O + cis-aconitate(3-) <-> citrate in the intracellular. citrate hydro-lyase (cis-aconitate-forming) (EC 4.2.1.3, 4.2.1.4), encoded by NMV_0476 or NMV_0828.
- H2O + acetyl-CoA(4-) + oxaloacetate <-> H(+) + CoA + citrate in the intracellular. acetyl-CoA:oxaloacetate C-acetyltransferase (thioester-hydrolysing) (EC 2.3.3.1, 2.3.3.3, 4.1.3.7), encoded by NMV_1441.
- H(+) + L-glutamine zwitterion + ADP + phosphate <-> NH4(+) + ATP + L-glutamate in the intracellular. L-Glutamate:ammonia ligase (ADP-forming) (EC 6.3.1.2), encoded by NMV_0400.
- glycine + (6S)-5,6,7,8-tetrahydrofolate + NAD(+) <-> NADH(2-) + CO(2) + NH4(+) + (6R)-5,10-methylenetetrahydrofolate in the intracellular. glycine synthase (EC 1.4.4.2, 1.8.1.4, 2.1.2.10), encoded by NMV_1846 or NMV_1848.
- (6R)-5,10-methylenetetrahydrofolate + H2O + glycine <-> L-serine + (6S)-5,6,7,8-tetrahydrofolate in the intracellular. 5,10-Methylenetetrahydrofolate:glycine hydroxymethyltransferase (EC 2.1.2.1), encoded by NMV_1343 or NMV_1848.
- L-serine + glyoxylate <-> glycine + 3-hydroxypyruvate in the intracellular. L-Serine:glyoxylate aminotransferase (EC 2.6.1.45), encoded by NMV_1343.
- H2O + glycolaldehyde + NAD(+) <-> 2 H(+) + NADH(2-) + glycolate in the intracellular. glycolaldehyde:NAD+ oxidoreductase (EC 1.2.1.21), encoded by NMV_2164.
- H2O + 2-phosphonatoglycolate(3-) <-> glycolate + phosphate in the intracellular. 2-Phosphoglycolate phosphohydrolase (EC 3.1.3.18), encoded by NMV_0908 or NMV_1790 or NMV_2019.
- H(+) + 3-phospho-D-glycerate + ADP <-> D-glycerate + ATP in the intracellular. ATP:(R)-glycerate 3-phosphotransferase (EC 2.7.1.31), encoded by NMV_1132.
- pyruvate + glyoxylate <-> 4-hydroxy-2-oxoglutarate(2-) in the intracellular. 4-hydroxy-2-oxoglutarate glyoxylate-lyase (pyruvate-forming) (EC 4.1.1.3, 4.1.2.14, 4.1.3.16), encoded by NMV_1000.
- 2 H2O + dioxygen <-> 2 hydrogen peroxide in the intracellular. hydrogen-peroxide:hydrogen-peroxide oxidoreductase (EC 1.11.1.21, 1.11.1.6), encoded by NMV_0236.

Genes: NMV_0476, NMV_0828, NMV_1441, NMV_0400, NMV_1132, NMV_1343, NMV_1848, NMV_1000, NMV_2164, NMV_0908, NMV_1790, NMV_2019, NMV_1846, NMV_0236

Subsystem: Glyoxylate and dicarboxylate metabolism